Lipoic acid metabolism in Mycobacterium tuberculosis 7199-99
Subsystem of Path2Models BMID000000142335, a genome-scale metabolic model of Mycobacterium tuberculosis 7199-99. It holds 4 reactions and 2 genes.
The model assigns no subsystems; reactions are grouped by the KEGG pathway of their KEGG reaction, so a group may be only a fragment of its pathway. Arrows are two-way because the pipeline did not curate directions.

1. protein N6-(octanoyl)lysine:sulfur sulfurtransferase, EC 2.8.1.8
   2 5'-deoxyadenosine + 2 L-methionine zwitterion + a [lipoyl-carrier protein] N6-lipoyl-L-lysine <-> 2 S-adenosyl-L-methionine + Protein N6-(octanoyl)lysine + 2 a sulfur acceptor  (intracellular)
   Genes: MT7199_2248

2. octanoyl-[acp]:protein N6-octanoyltransferase, EC 2.3.1.181
   apoprotein + octanoyl-[acyl-carrier protein] <-> Protein N6-(octanoyl)lysine + holo-[acyl-carrier protein]  (intracellular)
   Genes: MT7199_2247

3. lipoyl-[acp]:protein N6-lipoyltransferase, EC 2.3.1.181
   holo-[acyl-carrier protein] + a [lipoyl-carrier protein] N6-lipoyl-L-lysine <-> Lipoyl-[acp] + apoprotein  (intracellular)
   Genes: MT7199_2247

4. octanoyl-[acp]:sulfur sulfurtransferase, EC 2.8.1.8
   2 5'-deoxyadenosine + 2 L-methionine zwitterion + Lipoyl-[acp] <-> 2 S-adenosyl-L-methionine + 2 a sulfur acceptor + octanoyl-[acyl-carrier protein]  (intracellular)
   Genes: MT7199_2248

Genes: MT7199_2248, MT7199_2247